One subsystem of AGORA2 Salmonella enterica subsp enterica serovar Newport str SH111077, a genome-scale metabolic model of Salmonella enterica subsp enterica serovar Newport str SH111077, version 2.01: 19 reactions and 26 genes.

reaction | equation | compartment | EC | gene rule | PMID
ATP phosphoribosyltransferase | ATP + 5-Phospho-alpha-D-ribose 1-diphosphate → Diphosphate + 1-(5-Phosphoribosyl)-ATP | cytosol | 2.4.2.17 | 1275974.3.3219_1.peg | -
phosphoribosyl-ATP pyrophosphatase | H2O + 1-(5-Phosphoribosyl)-ATP → H+ + Diphosphate + 1-(5-Phosphoribosyl)-AMP | cytosol | 3.6.1.31 | 1275974.3.3226_5_4.peg | -
phosphoribosyl-AMP cyclohydrolase | H2O + 1-(5-Phosphoribosyl)-AMP → 1-(5-Phosphoribosyl)-5-[(5-phosphoribosylamino)methylideneamino]imidazole-4-carboxamide | cytosol | 3.5.4.19 | 1275974.3.3226_5_4.peg | -
1-(5-phosphoribosyl)-5-[(5-phosphoribosylamino)methylideneamino)imidazole-4-carboxamide isomerase | 1-(5-Phosphoribosyl)-5-[(5-phosphoribosylamino)methylideneamino]imidazole-4-carboxamide ⇌ 5-[(5-phospho-1-deoxyribulos-1-ylamino)methylideneamino]-1-(5-phosphoribosyl)imidazole-4-carboxamide | cytosol | 5.3.1.16 | 1275974.3.3224_6.peg | -
Imidazole-glycerol-3-phosphate synthase | L-glutamine + 5-[(5-phospho-1-deoxyribulos-1-ylamino)methylideneamino]-1-(5-phosphoribosyl)imidazole-4-carboxamide → 5-Amino-1-(5-Phospho-D-ribosyl)imidazole-4-carboxamide + D-erythro-1-(Imidazol-4-yl)glycerol 3-phosphate + L-glutamate + H+ | cytosol | 2.4.2.- | 1275974.3.3223_7.peg | -
imidazoleglycerol-phosphate dehydratase | D-erythro-1-(Imidazol-4-yl)glycerol 3-phosphate → H2O + 3-(Imidazol-4-yl)-2-oxopropyl phosphate | cytosol | 4.2.1.19 | 1275974.3.3222_11_8.peg | -
Histidinol-phosphate aminotransferase (EC 2.6.1.9) | 2-Oxoglutarate + L-Histidinol phosphate ⇌ L-glutamate + 3-(Imidazol-4-yl)-2-oxopropyl phosphate | cytosol | 2.6.1.9 | 1275974.3.3221_9.peg | -
histidinol-phosphatase | H2O + L-Histidinol phosphate → L-Histidinol + phosphate | cytosol | 3.1.3.15 | 1275974.3.3222_11_8.peg | -
histidinol dehydrogenase | H2O + L-Histidinol + 2 NAD+ → 3 H+ + L-histidine + 2 NADH | cytosol | 1.1.1.23 | 1275974.3.3220_15.peg | -
Histidase | L-histidine → Ammonium + Urocanate | cytosol | 4.3.1.3 | WP_001095242.1 or G206_RS39110 | -
Urocanase | H2O + Urocanate → 4-Imidazolone-5-propanoate | cytosol | 4.2.1.49 | WP_001115210.1 or G206_RS39115 | -
Imidazolonepropionase | 4-Imidazolone-5-propanoate + H2O → N-Formimidoyl-L-glutamate + H+ | cytosol | 3.5.2.7 | WP_001249506.1 or G206_RS39130 | -
formimidoylglutamase | N-Formimidoyl-L-glutamate + H2O + H+ → Formamide + L-glutamate | cytosol | 3.5.3.8 | G206_RS47230 | -
Histidine Decarboxylase | H+ + L-histidine → CO2 + Histamine | cytosol | 4.1.1.22, 4.1.1.28 | (G206_RS40660 or WP_001750840.1) or (WP_001005548.1 or G206_RS41575) | -
L-histidinol:NAD+ oxidoreductase | L-Histidinol + NAD+ ⇌ H+ + L-Histidinal + NADH | cytosol | - | (WP_001750781.1 or G206_RS39730) or (WP_001750781.1 or G206_RS39730) | -
L-histidinal:NAD+ oxidoreductase | H2O + L-Histidinal + NAD+ → 2 H+ + L-histidine + NADH | cytosol | - | (WP_001750781.1 or G206_RS39730) or (WP_001750781.1 or G206_RS39730) | -
Imidazole Acetaldeyde Dehydrogenase | H2O + imidazole-4-acetaldehyde + NAD+ → 2 H+ + imidazol-4-ylacetate + NADH | cytosol | 1.2.1.3 | WP_000183988.1 or WP_001097680.1 or WP_000153505.1 or G206_RS28020 | -
iad[c] amidohydrolase | H2O + Indole-3-acetamide → indole-3-acetate + Ammonium | cytosol | 3.5.1.4 | G206_RS35920 | -
N-Formyl-L-aspartate amidohydrolase | H2O + N-Formyl-L-aspartate ⇌ L-aspartate + Formate | cytosol | - | G206_RS35025 | -

Genes: 1275974.3.3219_1.peg, G206_RS47230, WP_001095242.1, G206_RS39110, G206_RS40660, WP_001750840.1, WP_001005548.1, G206_RS41575, 1275974.3.3220_15.peg, WP_001750781.1, G206_RS39730, 1275974.3.3222_11_8.peg, 1275974.3.3221_9.peg, 1275974.3.3223_7.peg, WP_000183988.1, WP_001097680.1, WP_000153505.1, G206_RS28020, G206_RS35920, WP_001249506.1, G206_RS39130, G206_RS35025, 1275974.3.3226_5_4.peg, 1275974.3.3224_6.peg, WP_001115210.1, G206_RS39115

Subsystem: Histidine metabolism